Peroxisome - Sorangium cellulosum So ce56
KEGG pathway scl04146
Organism: Sorangium cellulosum So ce56 (Prokaryotes > Bacteria > Myxococcota > Sorangium)
Genes are placed on KEGG's reference pathway by orthology. The organism may not use every step.
Class: Cellular Processes > Transport and catabolism

[Genes]
  sce2472: putative racemase [K01796; EC 5.1.99.4]
  unnamed protein product (sce0903): Family membership [K01897; EC 6.2.1.3]
  fadD2 (sce5271): long-chain fatty-acid-CoA ligase [K01897; EC 6.2.1.3]
  sce8012: AMP-binding enzyme family protein [K01897; EC 6.2.1.3]
  sce8226: acyl-CoA-ligase/synthetase [K01897; EC 6.2.1.3]
  sce8696: putative long-chain fatty-acid--CoA ligase [K01897; EC 6.2.1.3]
  nudC (sce4370): NADH pyrophosphatase [K03426; EC 3.6.1.22]
  sce9031: Putative alkyl-dihydroxyacetonephosphate synthase [K00803; EC 2.5.1.26]
  sce9321: Alkyldihydroxyacetonephosphate synthase,putative [K00803; EC 2.5.1.26]
  mvk (sce4205): Hypothetical protein [K00869; EC 2.7.1.36]
  sce0442: Serine-pyruvate aminotransferase [K00830; EC 2.6.1.44, 2.6.1.45, 2.6.1.51]
  aao (sce5330): D-amino-acid oxidase [K00273; EC 1.4.3.3]
  icd2 (sce6818): isocitrate dehydrogenase [K00031; EC 1.1.1.42]
  mvaB (sce4321): Hydroxymethylglutaryl-CoA lyase [K01640; EC 4.1.3.4]
  katE (sce2114): High confidence in function and specificity [K03781; EC 1.11.1.6]
  sodC (sce8431): superoxide dismutase, secreted [K04565; EC 1.15.1.1]
  sodA (sce0071): High confidence in function and specificity [K04564; EC 1.15.1.1]
  sodB (sce4167): High confidence in function and specificity [K04564; EC 1.15.1.1]
